Arginine and proline metabolism in an organism or community that the file does not name
Subsystem of ModelinRefCondition_dtmp (SystemsBioinformatics/cbmpy), a genome-scale metabolic model of an organism or community that the file does not name. It holds 34 reactions.
The model file names no subsystems; reactions are grouped by the subsystem or pathway that their identifiers have in BiGG, VMH, KEGG or MetaCyc, so a group may be only a fragment of its pathway.

reaction | equation | compartment | EC | gene rule | PMID
L-hydroxyproline reductase (NADP) | 2 H+ + NADPH + L-1-Pyrroline-3-hydroxy-5-carboxylate <-> NADP+ + trans-4-Hydroxy-L-proline | cytosol | 1.5.1.12, 1.5.1.2 | - | -
L-hydroxyproline reductase (NAD) | 2 H+ + NADH + L-1-Pyrroline-3-hydroxy-5-carboxylate <-> NAD+ + trans-4-Hydroxy-L-proline | cytosol | 1.5.1.12, 1.5.1.2 | - | -
L-Proline,2-oxoglutarate:oxygen oxidoreductase (4-hydroxylating) (ER) | O2 + L-Proline + 2-Oxoglutarate <-> Succinate + CO2 + trans-4-Hydroxy-L-proline | cytosol | 1.14.11, 1.14.11.2 | - | -
Carbamate kinase | ATP + CO2 + Ammonium -> ADP + 2 H+ + Carbamoyl phosphate | cytosol | - | - | -
ornithine carbamoyltransferase | Carbamoyl phosphate + Ornithine <-> H+ + Phosphate + L-Citrulline | cytosol | 2.1.3.3 | - | -
argininosuccinate synthase | ATP + L-Aspartate + L-Citrulline -> H+ + Diphosphate + AMP + N(omega)-(L-Arginino)succinate | cytosol | 6.3.4.5 | - | -
argininosuccinate lyase | N(omega)-(L-Arginino)succinate <-> Fumarate + L-Arginine | cytosol | 4.3.2.1 | - | -
arginine decarboxylase | H+ + L-Arginine -> CO2 + Agmatine | cytosol | 4.1.1.19 | - | -
agmatinase | H2O + Agmatine -> Putrescine + Urea | cytosol | 3.5.3.11 | - | -
spermidine synthase | Putrescine + S-Adenosylmethioninamine -> H+ + 5-Methylthioadenosine + Spermidine | cytosol | 2.5.1.16 | - | -
5'-methylthioadenosine phosphorylase | Phosphate + 5-Methylthioadenosine -> Adenine + 5-Methylthio-5-deoxy-D-ribose 1-phosphate | cytosol | 2.4.2.28 | - | -
5-methylthioribose-1-phosphate isomerase | 5-Methylthio-5-deoxy-D-ribose 1-phosphate -> 5-Methylthio-5-deoxy-D-ribulose 1-phosphate | cytosol | 5.3.1.23 | - | -
amidase | H2O + 4-Guanidinobutanamide -> Ammonium + 4-Guanidinobutanoate | cytosol | 3.5.1.4 | - | -
4 Guanidinobutanoate | 4-Guanidinobutanal + NAD+ + H2O <-> 4-Guanidinobutanoate + NADH + H+ | cytosol | 1.2.1.54 | - | -
4-Guanidinobutanoate amidinohydrolase | 4-Guanidinobutanoate + H2O -> 4-Aminobutanoate + Urea | cytosol | 3.5.3.7 | - | -
4-aminobutyrate transaminase | 4-Aminobutanoate + 2-Oxoglutarate -> L-Glutamate + Succinic semialdehyde | cytosol | 2.6.1.19 | - | -
N-acetylglutamate synthase | Acetyl-CoA + L-Glutamate -> H+ + N-Acetyl-L-glutamate + CoA | cytosol | 2.3.1.1 | - | -
acetylglutamate kinase | ATP + N-Acetyl-L-glutamate -> ADP + N-Acetyl-L-glutamyl 5-phosphate | cytosol | 2.7.2.8 | - | -
N-acetyl-g-glutamyl-phosphate reductase | NADP+ + Phosphate + N-Acetyl-L-glutamate 5-semialdehyde <-> H+ + NADPH + N-Acetyl-L-glutamyl 5-phosphate | cytosol | 1.2.1.38 | - | -
acetylornithine transaminase | N2-Acetyl-L-ornithine + 2-Oxoglutarate <-> L-Glutamate + N-Acetyl-L-glutamate 5-semialdehyde | cytosol | 2.6.1.11 | - | -
glutamate 5-kinase | ATP + L-Glutamate -> ADP + L-Glutamate 5-phosphate | cytosol | 2.7.2.11 | - | -
glutamate-5-semialdehyde dehydrogenase | H+ + NADPH + L-Glutamate 5-phosphate -> NADP+ + Phosphate + L-Glutamate 5-semialdehyde | cytosol | 1.2.1.41 | - | -
L-glutamate 5-semialdehyde dehydratase (spontaneous) | L-Glutamate 5-semialdehyde -> H+ + H2O + 1-Pyrroline-5-carboxylate | cytosol | - | - | -
pyrroline-5-carboxylate reductase(nadph) | 2 H+ + NADPH + 1-Pyrroline-5-carboxylate -> NADP+ + L-Proline | cytosol | 1.5.1.2 | - | -
Proline dehydrogenase | FAD [cytosol] + L-Proline [cytosol] -> H+ [cytosol] + FADH2 [extracellular space] + 1-Pyrroline-5-carboxylate [cytosol] | several | 1.5.-.-, 1.5.99.8 | - | -
1-pyrroline-5-carboxylate dehydrogenase | NAD+ + 2 H2O + 1-Pyrroline-5-carboxylate -> H+ + NADH + L-Glutamate | cytosol | 1.2.1.88, 1.5.1.12 | - | -
pyrroline-5-carboxylate reductase(nadh) | 2 H+ + NADH + 1-Pyrroline-5-carboxylate -> NAD+ + L-Proline | cytosol | 1.5.1.2, 1.5.99.8 | - | -
N4-Acetylaminobutanal_NAD+ oxidoreductase | NAD+ + H2O + N4-Acetylaminobutanal -> 2 H+ + NADH + 4-Acetamidobutanoate | cytosol | 1.2.1.3 | - | -
ornithine transaminase | 2-Oxoglutarate + Ornithine -> L-Glutamate + L-Glutamate 5-semialdehyde | cytosol | 2.6.1.13 | - | -
Aminobutyraldehyde dehydrogenase | NAD+ + H2O + 4-Aminobutanal -> 2 H+ + NADH + 4-Aminobutanoate | cytosol | 1.2.1.-, 1.2.1.19, 1.2.1.3 | - | -
adenosylmethionine decarboxylase | H+ + S-Adenosyl-L-methionine -> CO2 + S-Adenosylmethioninamine | cytosol | 4.1.1.50 | - | -
carbamoyl-phosphate synthase (glutamine-hydrolysing) | 2 ATP + H2O + Bicarbonate + L-Glutamine -> 2 ADP + 2 H+ + Phosphate + L-Glutamate + Carbamoyl phosphate | cytosol | 6.3.5.5 | - | -
L-1-pyrroline-3-hydroxy-5-carboxylate dehydrogenase | NAD+ + 2 H2O + L-1-Pyrroline-3-hydroxy-5-carboxylate -> H+ + NADH + L-erythro-4-Hydroxyglutamate | cytosol | 1.2.1.88, 1.5.1, 1.5.1.12 | - | -
L-erythro-4-Hydroxyglutamate_2-oxoglutarate aminotransferase | 2-Oxoglutarate + L-erythro-4-Hydroxyglutamate -> L-Glutamate + 4-Hydroxy-2-oxoglutarate | cytosol | 2.6.1.23 | - | -